Nitrogen metabolism in Actinomyces israelii DSM 43320
Subsystem of EMBL GEMs Actinomyces israelii DSM 43320, a genome-scale metabolic model of Actinomyces israelii DSM 43320. It holds 6 reactions and 6 genes.
The model file names no subsystems; reactions are grouped by the subsystem or pathway that their identifiers have in BiGG, VMH, KEGG or MetaCyc, so a group may be only a fragment of its pathway.

1. Allantoinase, EC 3.5.2.5
   Allantoin + H2O → Allantoate + H+  (cytosol)
   Genes: WP_043560259.1

2. Carbamate kinase, EC 2.7.2.2
   ATP + CO2 + Ammonium ⇌ ADP + Carbamoyl phosphate + 2 H+  (cytosol)
   Genes: WP_043560256.1 or WP_043564012.1

3. GLYCL 2, EC 2.1.2.10
   CO2 + 5,10-Methylenetetrahydrofolate + NADH + Ammonium → Glycine + NAD+ + 5,6,7,8-Tetrahydrofolate  (cytosol)
   Genes: WP_043564675.1

4. Nitric Oxide reductase (cytochrome b) periplasmic
   Menaquinol 8 [cytosol] + 2 Nitric oxide [periplasm] → Menaquinone 8 [cytosol] + H2O [periplasm] + Nitrous oxide [periplasm]
   Genes: WP_043560764.1

5. Nitrite reductase (cytochrome) periplasmic
   8 H+ + Nitrite + 6 Periplasmic cytochromes c type - reduced → 2 H2O + Ammonium + 6 Periplasmic cytochromes c type oxidized  (periplasm)
   Genes: WP_043559947.1

6. Ureidoglycolate hydrolase, EC 3.5.3.19
   2 H+ + H2O + (-)-Ureidoglycolate → CO2 + Glyoxylate + 2 Ammonium  (cytosol)

Genes: WP_043560259.1, WP_043560256.1, WP_043564012.1, WP_043564675.1, WP_043560764.1, WP_043559947.1